Pentose Phosphate Pathway in Komagataella phaffii GS115
Subsystem of P. pastoris model iMT1026 v3 (27410/group-assignment-2021-group-8-malonic-acid-in-k-phaffii), a genome-scale metabolic model of Komagataella phaffii GS115. It holds 11 reactions and 15 genes.

- ATP + Deoxyribose → H+ + ADP + 2-Deoxy-D-ribose 5-phosphate in the cytosol. Deoxyribokinase (EC 2.7.1.15), encoded by PAS_chr3_0604.
- NADP + alpha-D-Glucose 6-phosphate → H+ + NADPH + 6-phospho-D-glucono-1,5-lactone in the cytosol. glucose 6-phosphate dehydrogenase (EC 1.1.1.49), encoded by PAS_chr2-1_0308.
- H2O + 6-phospho-D-glucono-1,5-lactone → H+ + 6-Phospho-D-gluconate in the cytosol. 6-phosphogluconolactonase (EC 3.1.1.31), encoded by PAS_chr1-1_0277 or PAS_chr3_1126.
- NADP + 6-Phospho-D-gluconate → CO2 + NADPH + D-Ribulose 5-phosphate in the cytosol. phosphogluconate dehydrogenase (EC 1.1.1.44), encoded by PAS_chr3_0277.
- D-Ribulose 5-phosphate ⇌ D-Xylulose 5-phosphate in the cytosol. ribulose 5-phosphate 3-epimerase (EC 5.1.3.1), encoded by RPPA11109 or RPPA11110.
- alpha-D-Ribose 5-phosphate + D-Xylulose 5-phosphate ⇌ Glyceraldehyde 3-phosphate + Sedoheptulose 7-phosphate in the cytosol. transketolase (EC 2.2.1.1), encoded by PAS_chr1-4_0150 or PAS_chr3_0834 or PAS_chr3_0832.
- Glyceraldehyde 3-phosphate + Sedoheptulose 7-phosphate ⇌ D-Fructose 6-phosphate + D-Erythrose 4-phosphate in the cytosol. transaldolase (EC 2.2.1.2), encoded by PAS_chr2-2_0337 or PAS_chr2-2_0338.
- D-Xylulose 5-phosphate + D-Erythrose 4-phosphate ⇌ D-Fructose 6-phosphate + Glyceraldehyde 3-phosphate in the cytosol. transketolase (EC 2.2.1.1), encoded by PAS_chr1-4_0150 or PAS_chr3_0834 or PAS_chr3_0832.
- alpha-D-Ribose 5-phosphate ⇌ D-Ribulose 5-phosphate in the cytosol. ribose-5-phosphate isomerase (EC 5.3.1.6), encoded by PAS_chr4_0212 or PAS_chr4_0213.
- alpha-D-Ribose 1-phosphate ⇌ alpha-D-Ribose 5-phosphate in the cytosol. phosphopentomutase (EC 5.4.2.2), encoded by PAS_chr1-4_0264.
- ATP + D-Ribose → H+ + ADP + alpha-D-Ribose 5-phosphate in the cytosol. ribokinase (EC 2.7.1.15), encoded by PAS_chr3_0604.

Genes: PAS_chr3_0604, PAS_chr2-1_0308, PAS_chr3_0277, PAS_chr1-1_0277, PAS_chr3_1126, PAS_chr1-4_0264, RPPA11109, RPPA11110, PAS_chr4_0212, PAS_chr4_0213, PAS_chr2-2_0337, PAS_chr2-2_0338, PAS_chr1-4_0150, PAS_chr3_0834, PAS_chr3_0832